Transport, extracellular in Klebsiella pneumoniae subsp. pneumoniae MGH 78578 (part 1 of 2)
Subsystem of Klebsiella (TobyL98/RP2_gutFBA), a genome-scale metabolic model of Klebsiella pneumoniae subsp. pneumoniae MGH 78578. It holds 231 reactions and 297 genes.

- (S)-propane-1,2-diol [extracellular space] ⇌ (S)-propane-1,2-diol [cytosol]. S-Propane-1,2-diol facilitated transport, no gene assigned.
- Propane-1,3-diol [extracellular space] ⇌ Propane-1,3-diol [cytosol]. 1,3-propanediol transporter via diffusion, no gene assigned.
- H+ [extracellular space] + 2-Hydroxyphenylacetate [extracellular space] ⇌ H+ [cytosol] + 2-Hydroxyphenylacetate [cytosol]. 2-Hydroxyphenylacetate transport in via proton symport reversible, no gene assigned.
- H+ [extracellular space] + 3-Hydroxyphenylacetate [extracellular space] ⇌ H+ [cytosol] + 3-Hydroxyphenylacetate [cytosol]. 3-Hydroxyphenylacetate transport in via proton symport reversible, no gene assigned.
- H+ [extracellular space] + (3,4-dihydroxyphenyl)acetate [extracellular space] ⇌ H+ [cytosol] + (3,4-dihydroxyphenyl)acetate [cytosol]. (3,4-dihydroxyphenyl)acetate transport in via proton symport reversible, no gene assigned.
- H+ [extracellular space] + 4-hydroxybenzoate [extracellular space] ⇌ H+ [cytosol] + 4-hydroxybenzoate [cytosol]. 4-Hydroxybenzoate transport via proton symport, no gene assigned.
- H+ [extracellular space] + (4-hydroxyphenyl)acetaldehyde [extracellular space] ⇌ H+ [cytosol] + (4-hydroxyphenyl)acetaldehyde [cytosol]. (4-hydroxyphenyl)acetaldehyde transport in via proton symport reversible, no gene assigned.
- acetaldehyde [extracellular space] ⇌ acetaldehyde [cytosol]. acetaldehyde reversible transport, no gene assigned.
- N-acetyl-D-glucosamine [extracellular space] + Phosphoenolpyruvate [cytosol] → pyruvate [cytosol] + N-acetyl-D-glucosamine 6-phosphate(2-) [cytosol]. N-Acetyl-D-glucosamine transport via PEP:Pyr PTS, encoded by 272620.3.peg.2768 and 272620.3.peg.2769 and 272620.3.peg.714.
- (R)-Acetoin [extracellular space] ⇌ (R)-Acetoin [cytosol]. R acetoin diffusion, no gene assigned.
- acetate [extracellular space] ⇌ acetate [cytosol]. acetate transporter, no gene assigned.
- H+ [extracellular space] + Adenosine [extracellular space] ⇌ H+ [cytosol] + Adenosine [cytosol]. adenosine transport CNT3, encoded by 272620.3.peg.1063 or 272620.3.peg.2756 or 272620.3.peg.3404 or 272620.3.peg.4848 or 272620.3.peg.554.
- H2O [cytosol] + ATP [cytosol] + Adenosylcobalamin [extracellular space] → H+ [cytosol] + phosphate [cytosol] + ADP [cytosol] + Adenosylcobalamin [cytosol]. Adenosylcobalamin transport via ABC system, encoded by 272620.3.peg.177 and 272620.3.peg.2182 and 272620.3.peg.2185.
- H+ [extracellular space] + 2-Oxoglutarate [extracellular space] ⇌ H+ [cytosol] + 2-Oxoglutarate [cytosol]. 2-oxoglutarate reversible transport via symport, encoded by 272620.3.peg.1554 or 272620.3.peg.2918.
- H2O [cytosol] + ATP [cytosol] + L-alanyl-L-aspartate [extracellular space] → H+ [cytosol] + phosphate [cytosol] + ADP [cytosol] + L-alanyl-L-aspartate [cytosol]. L-alanyl-L-aspartate transport via ABC system, encoded by 272620.3.peg.1025 or 272620.3.peg.1929 or (272620.3.peg.2032 and 272620.3.peg.2034 and 272620.3.peg.2036) or (272620.3.peg.2210 and 272620.3.peg.2211 and 272620.3.peg.2212 and 272620.3.peg.2214) or 272620.3.peg.2542 or 272620.3.peg.2618 or 272620.3.peg.3943 or 272620.3.peg.600.
- H2O [cytosol] + ATP [cytosol] + L-alanyl-L-glutamine [extracellular space] → H+ [cytosol] + phosphate [cytosol] + ADP [cytosol] + L-alanyl-L-glutamine [cytosol]. L-alanyl-L-glutamine transport via ABC system, encoded by 272620.3.peg.1025 or 272620.3.peg.1929 or (272620.3.peg.2032 and 272620.3.peg.2034 and 272620.3.peg.2036) or (272620.3.peg.2210 and 272620.3.peg.2211 and 272620.3.peg.2212 and 272620.3.peg.2214) or 272620.3.peg.2542 or 272620.3.peg.2618 or 272620.3.peg.3943 or 272620.3.peg.600.
- H2O [cytosol] + ATP [cytosol] + L-alanyl-L-glutamate [extracellular space] → H+ [cytosol] + phosphate [cytosol] + ADP [cytosol] + L-alanyl-L-glutamate [cytosol]. L-alanyl-L-glutamate transport via ABC system, encoded by 272620.3.peg.1025 or 272620.3.peg.1929 or (272620.3.peg.2032 and 272620.3.peg.2034 and 272620.3.peg.2036) or (272620.3.peg.2210 and 272620.3.peg.2211 and 272620.3.peg.2212 and 272620.3.peg.2214) or 272620.3.peg.2542 or 272620.3.peg.2618 or 272620.3.peg.3943 or 272620.3.peg.600.
- H2O [cytosol] + ATP [cytosol] + L-alanylglycine [extracellular space] → H+ [cytosol] + phosphate [cytosol] + ADP [cytosol] + L-alanylglycine [cytosol]. L-alanylglycine transport via ABC system, encoded by 272620.3.peg.1025 or 272620.3.peg.1929 or (272620.3.peg.2032 and 272620.3.peg.2034 and 272620.3.peg.2036) or (272620.3.peg.2210 and 272620.3.peg.2211 and 272620.3.peg.2212 and 272620.3.peg.2214) or 272620.3.peg.2542 or 272620.3.peg.2618 or 272620.3.peg.3943 or 272620.3.peg.600.
- H2O [cytosol] + ATP [cytosol] + L-alanyl-L-histidine [extracellular space] → H+ [cytosol] + phosphate [cytosol] + ADP [cytosol] + L-alanyl-L-histidine [cytosol]. L-alanyl-L-histidine transport via ABC system, encoded by 272620.3.peg.1025 or 272620.3.peg.1929 or (272620.3.peg.2032 and 272620.3.peg.2034 and 272620.3.peg.2036) or (272620.3.peg.2210 and 272620.3.peg.2211 and 272620.3.peg.2212 and 272620.3.peg.2214) or 272620.3.peg.2542 or 272620.3.peg.2618 or 272620.3.peg.3943 or 272620.3.peg.600.
- H2O [cytosol] + ATP [cytosol] + L-alanyl-L-leucine [extracellular space] → H+ [cytosol] + phosphate [cytosol] + ADP [cytosol] + L-alanyl-L-leucine [cytosol]. L-alanyl-L-leucine transport via ABC system, encoded by 272620.3.peg.1025 or 272620.3.peg.1929 or (272620.3.peg.2032 and 272620.3.peg.2034 and 272620.3.peg.2036) or (272620.3.peg.2210 and 272620.3.peg.2211 and 272620.3.peg.2212 and 272620.3.peg.2214) or 272620.3.peg.2542 or 272620.3.peg.2618 or 272620.3.peg.3943 or 272620.3.peg.600.
- H2O [cytosol] + ATP [cytosol] + L-alanyl-L-threonine [extracellular space] → H+ [cytosol] + phosphate [cytosol] + ADP [cytosol] + L-alanyl-L-threonine [cytosol]. L-alanyl-L-threonine transport via ABC system, encoded by 272620.3.peg.1025 or 272620.3.peg.1929 or (272620.3.peg.2032 and 272620.3.peg.2034 and 272620.3.peg.2036) or (272620.3.peg.2210 and 272620.3.peg.2211 and 272620.3.peg.2212 and 272620.3.peg.2214) or 272620.3.peg.2542 or 272620.3.peg.2618 or 272620.3.peg.3943 or 272620.3.peg.600.
- H+ [extracellular space] + L-alanine [extracellular space] ⇌ H+ [cytosol] + L-alanine [cytosol]. L-alanine reversible transport via proton symport, encoded by 272620.3.peg.7.
- H+ [extracellular space] + Allantoin [extracellular space] ⇌ H+ [cytosol] + Allantoin [cytosol]. Allatoin transport in via proton symport, encoded by 272620.3.peg.1311 or 272620.3.peg.1799 or 272620.3.peg.653.
- Phosphoenolpyruvate [cytosol] + Arbutin [extracellular space] → pyruvate [cytosol] + Arbutin 6-phosphate [cytosol]. arbutin transport via PEP:Pyr PTS, encoded by 272620.3.peg.2583 and 272620.3.peg.2768 and 272620.3.peg.2769.
- H2O [cytosol] + ATP [cytosol] + L-arabinose [extracellular space] → H+ [cytosol] + phosphate [cytosol] + ADP [cytosol] + L-arabinose [cytosol]. L-arabinose transport via ABC system (EC 3.6.3.17), encoded by (272620.3.peg.2409 and 272620.3.peg.2410 and 272620.3.peg.2411) or 272620.3.peg.3259.
- H2O [cytosol] + ATP [cytosol] + L-argininium(1+) [extracellular space] → H+ [cytosol] + phosphate [cytosol] + ADP [cytosol] + L-argininium(1+) [cytosol]. L-arginine transport via ABC system (EC 3.6.3.21), encoded by 272620.3.peg.910 and 272620.3.peg.911 and 272620.3.peg.912 and 272620.3.peg.914.
- Ornithine [cytosol] + L-argininium(1+) [extracellular space] ⇌ L-argininium(1+) [cytosol] + Ornithine [extracellular space]. Y+LAT2 Utilized transport, encoded by 272620.3.peg.1528.
- H2O [cytosol] + ATP [cytosol] + Ornithine [extracellular space] → H+ [cytosol] + phosphate [cytosol] + ADP [cytosol] + Ornithine [cytosol]. ornithine transport via ABC system (EC 3.6.3.21), encoded by 272620.3.peg.2709.
- H+ [extracellular space] + L-argininium(1+) [extracellular space] → H+ [cytosol] + L-argininium(1+) [cytosol]. L arginine transport in via proton symport, no gene assigned.
- H+ [extracellular space] + L-asparagine [extracellular space] ⇌ H+ [cytosol] + L-asparagine [cytosol]. L-asparagine reversible transport via proton symport, no gene assigned.
- arsenite [extracellular space] ⇌ arsenite [cytosol]. arsenite transport via diffusion, encoded by 272620.3.peg.3311 or 272620.3.peg.4926.
- arsenate [extracellular space] ⇌ arsenate [cytosol]. Arsenate transport via permease, encoded by 272620.3.peg.3311 or 272620.3.peg.4926.
- (R)-3-hydroxybutyrate [extracellular space] ⇌ (R)-3-hydroxybutyrate [cytosol]. Transport of (R)-3-hydroxybutanoate [extraorganism-cytosol](passive), encoded by 272620.3.peg.2071.
- R R 2 3 Butanediol [cytosol] ⇌ R R 2 3 Butanediol [extracellular space]. R R butanediol transport inout via diffusion reversible, no gene assigned.
- H2O [cytosol] + ATP [cytosol] + Biotin [extracellular space] → H+ [cytosol] + phosphate [cytosol] + ADP [cytosol] + Biotin [cytosol]. Biotin transport via ABC system, no gene assigned.
- H2O [cytosol] + ATP [cytosol] + butanesulfonate [extracellular space] → H+ [cytosol] + phosphate [cytosol] + ADP [cytosol] + butanesulfonate [cytosol]. butanesulfonate transport via ABC system, encoded by 272620.3.peg.3140 and 272620.3.peg.987 and 272620.3.peg.988 and 272620.3.peg.990.
- H+ [cytosol] + calcium(2+) [extracellular space] → H+ [extracellular space] + calcium(2+) [cytosol]. Calcium transport via proton antiport, irreversible, encoded by 272620.3.peg.2246.
- H2O [cytosol] + ATP [cytosol] + Cob(I)alamin [extracellular space] → H+ [cytosol] + phosphate [cytosol] + ADP [cytosol] + Cob(I)alamin [cytosol]. Cob(1)alamin transport via ABC system (EC 3.6.3.33), encoded by 272620.3.peg.177 and 272620.3.peg.2182 and 272620.3.peg.2185 and 272620.3.peg.4298.
- H2O [cytosol] + ATP [cytosol] + Cob(II)alamin [extracellular space] → H+ [cytosol] + phosphate [cytosol] + ADP [cytosol] + Cob(II)alamin [cytosol]. Cob(II)alamin transport via ABC system, encoded by 272620.3.peg.177 and 272620.3.peg.2182 and 272620.3.peg.2185.
- H2O [cytosol] + ATP [cytosol] + Cadmium [cytosol] → H+ [cytosol] + phosphate [cytosol] + ADP [cytosol] + Cadmium [extracellular space]. cadmium transport out via ABC system (EC 3.6.3.3, 3.6.3.46), encoded by 272620.3.peg.3878 or 272620.3.peg.470 or 272620.3.peg.4947.
- Phosphoenolpyruvate [cytosol] + cellobiose [extracellular space] → pyruvate [cytosol] + 6-Phospho-beta-D-glucosyl-(1,4)-D-glucose [cytosol]. cellobiose transport via PEPPyr PTS, encoded by (272620.3.peg.1251 and 272620.3.peg.3071 and 272620.3.peg.3072 and 272620.3.peg.3073 and 272620.3.peg.4098) or (272620.3.peg.1251 and 272620.3.peg.3253) or (272620.3.peg.1251 and 272620.3.peg.3253 and 272620.3.peg.4096 and 272620.3.peg.4097 and 272620.3.peg.4098 and 272620.3.peg.4665 and 272620.3.peg.4835) or (272620.3.peg.1251 and 272620.3.peg.4663 and 272620.3.peg.4665) or (272620.3.peg.1251 and 272620.3.peg.4835) or 272620.3.peg.4392.
- H2O [cytosol] + ATP [cytosol] + L-cysteinylglycine [extracellular space] → H+ [cytosol] + phosphate [cytosol] + ADP [cytosol] + L-cysteinylglycine [cytosol]. L-cysteinylglycine transport via ABC system, encoded by 272620.3.peg.1025 or 272620.3.peg.1929 or (272620.3.peg.2032 and 272620.3.peg.2034 and 272620.3.peg.2036) or (272620.3.peg.2210 and 272620.3.peg.2211 and 272620.3.peg.2212 and 272620.3.peg.2214) or 272620.3.peg.2542 or 272620.3.peg.2618 or 272620.3.peg.3943 or 272620.3.peg.600.
- H+ [extracellular space] + Choline [extracellular space] ⇌ H+ [cytosol] + Choline [cytosol]. choline transport via proton symport, reversible, encoded by 272620.3.peg.1031 or 272620.3.peg.605.
- CO2 [extracellular space] ⇌ CO2 [cytosol]. CO2 transporter via diffusion, no gene assigned.
- Co2+ [cytosol] ⇌ Co2+ [extracellular space]. cobalt transport in/out via permease (no H+), encoded by 272620.3.peg.4346.
- H+ [extracellular space] + cytosine [extracellular space] → H+ [cytosol] + cytosine [cytosol]. cytosine transport in via proton symport, encoded by 272620.3.peg.1311 or 272620.3.peg.1799 or 272620.3.peg.653.
- H+ [extracellular space] + L-cysteine [extracellular space] ⇌ H+ [cytosol] + L-cysteine [cytosol]. L-cysteine reversible transport via proton symport, no gene assigned.
- H+ [extracellular space] + Cytidine [extracellular space] ⇌ H+ [cytosol] + Cytidine [cytosol]. cytidine transport in via proton symport, reversible, encoded by 272620.3.peg.1063 or 272620.3.peg.2756 or 272620.3.peg.3404 or 272620.3.peg.4848 or 272620.3.peg.554.
- H+ [extracellular space] + Diacetyl [cytosol] → H+ [cytosol] + Diacetyl [extracellular space]. diacetyl transport out via proton antiport, no gene assigned.
- H+ [extracellular space] + 2-deoxyadenosine [extracellular space] ⇌ H+ [cytosol] + 2-deoxyadenosine [cytosol]. deoxyadenosine transport in via proton symport reversible, encoded by (272620.3.peg.1063 and 272620.3.peg.3404) or (272620.3.peg.1063 and 272620.3.peg.554) or (272620.3.peg.2756 and 272620.3.peg.3404) or (272620.3.peg.2756 and 272620.3.peg.554) or (272620.3.peg.3404 and 272620.3.peg.4848) or (272620.3.peg.4848 and 272620.3.peg.554).
- H+ [extracellular space] + D-alanine [extracellular space] ⇌ H+ [cytosol] + D-alanine [cytosol]. D-alanine transport via proton symport, encoded by 272620.3.peg.1502 or 272620.3.peg.1502 or 272620.3.peg.4616 or 272620.3.peg.4616.
- H+ [extracellular space] + Deoxycytidine [extracellular space] ⇌ H+ [cytosol] + Deoxycytidine [cytosol]. deoxycytidine transport in via proton symport reversible, encoded by 272620.3.peg.1063 or 272620.3.peg.2756 or 272620.3.peg.3404 or 272620.3.peg.4848 or 272620.3.peg.554.
- laurate [extracellular space] ⇌ laurate [cytosol]. Fatty acid (dodecanoate) transport via facilitated irreversible diffusion, no gene assigned.
- H+ [extracellular space] + 2-Dehydro-3-deoxy-D-gluconate [extracellular space] ⇌ H+ [cytosol] + 2-Dehydro-3-deoxy-D-gluconate [cytosol]. 2-dehydro-3-deoxy-D-gluconate transport via proton symport, reversible, encoded by 272620.3.peg.1140.
- H+ [extracellular space] + Deoxyguanosine [extracellular space] → H+ [cytosol] + Deoxyguanosine [cytosol]. deoxyguanosine transport in via proton symport, encoded by 272620.3.peg.1063 or 272620.3.peg.2756 or 272620.3.peg.3404 or 272620.3.peg.4848 or 272620.3.peg.554.
- H+ [extracellular space] + 2,3-dihydroxicinnamic acid [extracellular space] ⇌ H+ [cytosol] + 2,3-dihydroxicinnamic acid [cytosol]. 2,3-dihydroxicinnamic acid transport in via proton symport reversible, no gene assigned.
- H+ [extracellular space] + 3-(2,3-Dihydroxyphenyl)propanoate [extracellular space] ⇌ H+ [cytosol] + 3-(2,3-Dihydroxyphenyl)propanoate [cytosol]. 3-(2,3-Dihydroxyphenyl)propanoate transport in via proton symport reversible, no gene assigned.
- H+ [extracellular space] + Deoxyinosine [extracellular space] → H+ [cytosol] + Deoxyinosine [cytosol]. deoxyinosine transport in via proton symport, encoded by 272620.3.peg.1063 or 272620.3.peg.2756 or 272620.3.peg.3404 or 272620.3.peg.4848 or 272620.3.peg.554.
- H2O [cytosol] + ATP [cytosol] + 2-deoxy-D-ribose [extracellular space] → H+ [cytosol] + phosphate [cytosol] + ADP [cytosol] + 2-deoxy-D-ribose [cytosol]. Deoxyribose transport via ABC system, encoded by 272620.3.peg.1744 or 272620.3.peg.2262 or (272620.3.peg.4196 and 272620.3.peg.4197 and 272620.3.peg.4198 and 272620.3.peg.4199) or (272620.3.peg.4505 and 272620.3.peg.4506) or (272620.3.peg.616 and 272620.3.peg.619) or (272620.3.peg.641 and 272620.3.peg.642) or 272620.3.peg.658.
- H+ [extracellular space] + D-serine [extracellular space] ⇌ H+ [cytosol] + D-serine [cytosol]. d_Serine transport via proton symport, encoded by 272620.3.peg.1502 or 272620.3.peg.4616.
- H+ [extracellular space] + Deoxyuridine [extracellular space] → H+ [cytosol] + Deoxyuridine [cytosol]. deoxyuridine transport in via proton symport, encoded by 272620.3.peg.1063 or 272620.3.peg.2756 or 272620.3.peg.3404 or 272620.3.peg.4848 or 272620.3.peg.554.
- H+ [extracellular space] + (R)-lactate [extracellular space] ⇌ H+ [cytosol] + (R)-lactate [cytosol]. D-lactate transport via proton symport, no gene assigned.
- H+ [extracellular space] + etha [extracellular space] → H+ [cytosol] + Ethanolamine [cytosol]. Ethanolamine transport in via proton symport, encoded by 272620.3.peg.2792 or 272620.3.peg.309.
- H2O [cytosol] + ATP [cytosol] + ethanesulfonate [extracellular space] → H+ [cytosol] + phosphate [cytosol] + ADP [cytosol] + ethanesulfonate [cytosol]. ethanesulfonate transport via ABC system, encoded by 272620.3.peg.3140 and 272620.3.peg.987 and 272620.3.peg.988 and 272620.3.peg.990.
- ethanol [extracellular space] ⇌ ethanol [cytosol]. ethanol reversible transport, no gene assigned.
- 2 phosphate [cytosol] + L-Fucose 1-phosphate [extracellular space] ⇌ 2 phosphate [extracellular space] + L-Fucose 1-phosphate [cytosol]. Fucose 1-phosphate transport via phosphate antiport, encoded by 272620.3.peg.4111.
- H2O [cytosol] + ATP [cytosol] + Fe2+ [extracellular space] → H+ [cytosol] + phosphate [cytosol] + ADP [cytosol] + Fe2+ [cytosol]. iron (II) transport via ABC system, encoded by 272620.3.peg.3822.
- H2O [cytosol] + ATP [cytosol] + Fe3+ [extracellular space] → H+ [cytosol] + phosphate [cytosol] + ADP [cytosol] + Fe3+ [cytosol]. iron (III) transport via ABC system (EC 3.6.3.30), no gene assigned.
- Fe3+ [extracellular space] → Fe3+ [cytosol]. iron III transport, encoded by 272620.3.peg.1065 and 272620.3.peg.1066.
- H2O [cytosol] + ATP [cytosol] + Ferrichrome [extracellular space] → H+ [cytosol] + phosphate [cytosol] + ADP [cytosol] + Ferrichrome [cytosol]. Ferrichrome transport via ABC module, encoded by 272620.3.peg.170 and 272620.3.peg.171 and 272620.3.peg.172.
- H2O [cytosol] + ATP [cytosol] + 2 Citrate [extracellular space] + Fe3+ [extracellular space] → H+ [cytosol] + phosphate [cytosol] + ADP [cytosol] + 2 Citrate [cytosol] + Fe3+ [cytosol]. iron (III) dicitrate transport via ABC system, encoded by 272620.3.peg.527.
- H+ [extracellular space] + Formate [extracellular space] ⇌ H+ [cytosol] + Formate [cytosol]. formate transport in via proton symport, encoded by 272620.3.peg.949.
- Phosphoenolpyruvate [cytosol] + D-Fructose [extracellular space] → pyruvate [cytosol] + D-Fructose 1-phosphate [cytosol]. D-fructose transport via PEP:Pyr PTS, encoded by 272620.3.peg.1755 and 272620.3.peg.2604 and 272620.3.peg.2606 and 272620.3.peg.2768 and 272620.3.peg.2769.
- H+ [extracellular space] + 2 L-fucose [extracellular space] ⇌ H+ [cytosol] + 2 L-fucose [cytosol]. L-fucose transport via proton symport (2 per proton), no gene assigned.
- 2 phosphate [cytosol] + D-Glucose 6-phosphate [extracellular space] ⇌ D-Glucose 6-phosphate [cytosol] + 2 phosphate [extracellular space]. Glucose-6-phosphate transport via phosphate antiport, encoded by 272620.3.peg.4111.
- H+ [extracellular space] + D-Galactarate [extracellular space] ⇌ H+ [cytosol] + D-Galactarate [cytosol]. galactarate transport in via proton symport, encoded by 272620.3.peg.3130 or 272620.3.peg.3583 or 272620.3.peg.840.
- H+ [extracellular space] + D-Galactonate [extracellular space] ⇌ H+ [cytosol] + D-Galactonate [cytosol]. D-galactonate transport via proton symport, reversible, encoded by 272620.3.peg.3379 or 272620.3.peg.4135.
- Phosphoenolpyruvate [cytosol] + galactitol [extracellular space] → pyruvate [cytosol] + Galactitol 1-phosphate [cytosol]. Galactitol transport via PEP:Pyr PTS, encoded by 272620.3.peg.2768 and 272620.3.peg.2769 and 272620.3.peg.3593 and 272620.3.peg.3594 and 272620.3.peg.3595.
- H+ [cytosol] + D-Galacturonate [cytosol] ⇌ H+ [extracellular space] + D-Galacturonate [extracellular space]. galacturonate transport in via proton symport, encoded by 272620.3.peg.3564 or 272620.3.peg.869.
- H2O [cytosol] + ATP [cytosol] + D-Galactose [extracellular space] → H+ [cytosol] + phosphate [cytosol] + ADP [cytosol] + D-Galactose [cytosol]. D-galactose transport via ABC system (EC 3.6.3.17), encoded by 272620.3.peg.2591 and 272620.3.peg.2592 and 272620.3.peg.2593.
- 2 H+ [extracellular space] + D-Galactose [extracellular space] ⇌ 2 H+ [cytosol] + D-Galactose [cytosol]. D-galactose transport  via proton symport, encoded by 272620.3.peg.3384.
- glycolaldehyde [extracellular space] ⇌ glycolaldehyde [cytosol]. Glycoaldehydye reversible transport, no gene assigned.
- H+ [extracellular space] + D-gluconate [extracellular space] ⇌ H+ [cytosol] + D-gluconate [cytosol]. D-gluconate transport via proton symport, reversible, encoded by 272620.3.peg.3828.
- H+ [extracellular space] + D-glucarate(2-) [extracellular space] ⇌ H+ [cytosol] + D-glucarate(2-) [cytosol]. glucarate transport in via proton symport, encoded by 272620.3.peg.3130 or 272620.3.peg.3583 or 272620.3.peg.840.
- H+ [extracellular space] + D-glucuronate [extracellular space] ⇌ H+ [cytosol] + D-glucuronate [cytosol]. glucuronate transport in via proton symport, encoded by 272620.3.peg.3564 or 272620.3.peg.869.
- H2O [cytosol] + ATP [cytosol] + D-glucose [extracellular space] → H+ [cytosol] + phosphate [cytosol] + ADP [cytosol] + D-glucose [cytosol]. D-glucose transport via ABC system (EC 3.6.3.17), encoded by 272620.3.peg.3259.
- Phosphoenolpyruvate [cytosol] + D-glucose [extracellular space] → pyruvate [cytosol] + D-Glucose 6-phosphate [cytosol]. D-glucose transport via PEP:Pyr PTS, encoded by (272620.3.peg.1116 and 272620.3.peg.2768 and 272620.3.peg.2769 and 272620.3.peg.2770) or 272620.3.peg.1516 or 272620.3.peg.1701 or 272620.3.peg.4127.
- H2O [cytosol] + ATP [cytosol] + L-glutamine [extracellular space] → H+ [cytosol] + phosphate [cytosol] + ADP [cytosol] + L-glutamine [cytosol]. L-glutamine transport via ABC system (EC 3.6.3.21), encoded by (272620.3.peg.2111 and 272620.3.peg.853) or (272620.3.peg.5164 and 272620.3.peg.5165 and 272620.3.peg.853 and 272620.3.peg.854 and 272620.3.peg.855).
- H2O [cytosol] + ATP [cytosol] + L-glutamate(1-) [extracellular space] → H+ [cytosol] + phosphate [cytosol] + L-glutamate(1-) [cytosol] + ADP [cytosol]. L-glutamate transport via ABC system (EC 3.6.3.21), encoded by 272620.3.peg.699 and 272620.3.peg.700 and 272620.3.peg.701 and 272620.3.peg.702.
- H+ [extracellular space] + L-glutamate(1-) [extracellular space] ⇌ H+ [cytosol] + L-glutamate(1-) [cytosol]. L-glutamate transport via proton symport, reversible, encoded by 272620.3.peg.4497.
- H2O [cytosol] + ATP [cytosol] + Glycyl-L-asparagine [extracellular space] → H+ [cytosol] + phosphate [cytosol] + ADP [cytosol] + Glycyl-L-asparagine [cytosol]. Glycyl-L-asparagine transport via ABC system, encoded by 272620.3.peg.1025 or 272620.3.peg.1929 or (272620.3.peg.2032 and 272620.3.peg.2034 and 272620.3.peg.2036) or (272620.3.peg.2210 and 272620.3.peg.2211 and 272620.3.peg.2212 and 272620.3.peg.2214) or 272620.3.peg.2542 or 272620.3.peg.2618 or 272620.3.peg.3943 or 272620.3.peg.600.
- H2O [cytosol] + ATP [cytosol] + Glycyl-L-aspartate [extracellular space] → H+ [cytosol] + phosphate [cytosol] + ADP [cytosol] + Glycyl-L-aspartate [cytosol]. Glycyl-L-aspartate transport via ABC system, encoded by 272620.3.peg.1025 or 272620.3.peg.1929 or (272620.3.peg.2032 and 272620.3.peg.2034 and 272620.3.peg.2036) or (272620.3.peg.2210 and 272620.3.peg.2211 and 272620.3.peg.2212 and 272620.3.peg.2214) or 272620.3.peg.2542 or 272620.3.peg.2618 or 272620.3.peg.3943 or 272620.3.peg.600.
- H2O [cytosol] + ATP [cytosol] + glycine betaine [extracellular space] → H+ [cytosol] + phosphate [cytosol] + ADP [cytosol] + glycine betaine [cytosol]. Glycine betaine transport via ABC system, encoded by 272620.3.peg.3013 and 272620.3.peg.3015.
- H+ [extracellular space] + glycine betaine [extracellular space] ⇌ H+ [cytosol] + glycine betaine [cytosol]. Glycine betaine transport via proton symport, reversible, encoded by 272620.3.peg.1031.
- H2O [cytosol] + ATP [cytosol] + Glycerol 3-phosphate [extracellular space] → H+ [cytosol] + phosphate [cytosol] + ADP [cytosol] + Glycerol 3-phosphate [cytosol]. sn-Glycerol 3-phosphate transport via ABC system (EC 3.6.3.20), encoded by 272620.3.peg.3855.
- H+ [extracellular space] + Glycerol 3-phosphate [extracellular space] ⇌ H+ [cytosol] + Glycerol 3-phosphate [cytosol]. glycerol-3-phosphate transport in via proton symport, encoded by 272620.3.peg.2651.
- H2O [cytosol] + ATP [cytosol] + Gly-Cys [extracellular space] → H+ [cytosol] + phosphate [cytosol] + ADP [cytosol] + Gly-Cys [cytosol]. Gly-Cys ABC transporter, encoded by 272620.3.peg.1025 or 272620.3.peg.1929 or (272620.3.peg.2032 and 272620.3.peg.2034 and 272620.3.peg.2036) or (272620.3.peg.2210 and 272620.3.peg.2211 and 272620.3.peg.2212 and 272620.3.peg.2214) or 272620.3.peg.2542 or 272620.3.peg.2618 or 272620.3.peg.3943 or 272620.3.peg.600.
- Glycerol [cytosol] ⇌ Glycerol [extracellular space]. glycerol transport via channel, encoded by 272620.3.peg.3526 or 272620.3.peg.4050.
- H2O [cytosol] + ATP [cytosol] + Glycyl-L-glutamine [extracellular space] → H+ [cytosol] + phosphate [cytosol] + ADP [cytosol] + Glycyl-L-glutamine [cytosol]. Glycyl-L-glutamine transport via ABC system, encoded by 272620.3.peg.1025 or 272620.3.peg.1929 or (272620.3.peg.2032 and 272620.3.peg.2034 and 272620.3.peg.2036) or (272620.3.peg.2210 and 272620.3.peg.2211 and 272620.3.peg.2212 and 272620.3.peg.2214) or 272620.3.peg.2542 or 272620.3.peg.2618 or 272620.3.peg.3943 or 272620.3.peg.600.
- H2O [cytosol] + ATP [cytosol] + Glycyl-L-glutamate [extracellular space] → H+ [cytosol] + phosphate [cytosol] + ADP [cytosol] + Glycyl-L-glutamate [cytosol]. Glycyl-L-glutamate transport via ABC system, encoded by 272620.3.peg.1025 or 272620.3.peg.1929 or (272620.3.peg.2032 and 272620.3.peg.2034 and 272620.3.peg.2036) or (272620.3.peg.2210 and 272620.3.peg.2211 and 272620.3.peg.2212 and 272620.3.peg.2214) or 272620.3.peg.2542 or 272620.3.peg.2618 or 272620.3.peg.3943 or 272620.3.peg.600.
- H+ [extracellular space] + Glycylleucine [extracellular space] → H+ [cytosol] + Glycylleucine [cytosol]. transport of Glycylleucine by the apical PEPT1 amino acid transporters across the brush border cells of the enterocytes of the intestine and renal cells, encoded by 272620.3.peg.1025 or 272620.3.peg.1929 or (272620.3.peg.2032 and 272620.3.peg.2034 and 272620.3.peg.2036) or (272620.3.peg.2210 and 272620.3.peg.2211 and 272620.3.peg.2212 and 272620.3.peg.2214) or 272620.3.peg.2542 or 272620.3.peg.2618 or 272620.3.peg.3943 or 272620.3.peg.600.
- H2O [cytosol] + ATP [cytosol] + Glycyl-L-methionine [extracellular space] → H+ [cytosol] + phosphate [cytosol] + ADP [cytosol] + Glycyl-L-methionine [cytosol]. Glycyl-L-methionine transport via ABC system, encoded by 272620.3.peg.1025 or 272620.3.peg.1929 or (272620.3.peg.2032 and 272620.3.peg.2034 and 272620.3.peg.2036) or (272620.3.peg.2210 and 272620.3.peg.2211 and 272620.3.peg.2212 and 272620.3.peg.2214) or 272620.3.peg.2542 or 272620.3.peg.2618 or 272620.3.peg.3943 or 272620.3.peg.600.
- H2O [cytosol] + ATP [cytosol] + Glycylphenylalanine [extracellular space] → H+ [cytosol] + phosphate [cytosol] + ADP [cytosol] + Glycylphenylalanine [cytosol]. Glycyl-L-phenylalanine transport via ABC system, encoded by 272620.3.peg.1025 or 272620.3.peg.1929 or (272620.3.peg.2032 and 272620.3.peg.2034 and 272620.3.peg.2036) or (272620.3.peg.2210 and 272620.3.peg.2211 and 272620.3.peg.2212 and 272620.3.peg.2214) or 272620.3.peg.2542 or 272620.3.peg.2618 or 272620.3.peg.3943 or 272620.3.peg.600.
- H2O [cytosol] + ATP [cytosol] + Glycylproline [extracellular space] → H+ [cytosol] + phosphate [cytosol] + ADP [cytosol] + Glycylproline [cytosol]. Glycyl-L-proline transport via ABC system, encoded by 272620.3.peg.1025 or 272620.3.peg.1929 or (272620.3.peg.2032 and 272620.3.peg.2034 and 272620.3.peg.2036) or (272620.3.peg.2210 and 272620.3.peg.2211 and 272620.3.peg.2212 and 272620.3.peg.2214) or 272620.3.peg.2542 or 272620.3.peg.2618 or 272620.3.peg.3943 or 272620.3.peg.600.
- H2O [cytosol] + ATP [cytosol] + Glycyl-L-tyrosine [extracellular space] → H+ [cytosol] + phosphate [cytosol] + ADP [cytosol] + Glycyl-L-tyrosine [cytosol]. Glycyl-L-tyrosine transport via ABC system, encoded by 272620.3.peg.1025 or 272620.3.peg.1929 or (272620.3.peg.2032 and 272620.3.peg.2034 and 272620.3.peg.2036) or (272620.3.peg.2210 and 272620.3.peg.2211 and 272620.3.peg.2212 and 272620.3.peg.2214) or 272620.3.peg.2542 or 272620.3.peg.2618 or 272620.3.peg.3943 or 272620.3.peg.600.
- H+ [extracellular space] + Glycine [extracellular space] ⇌ H+ [cytosol] + Glycine [cytosol]. glycine reversible transport via proton symport, encoded by 272620.3.peg.1031 or 272620.3.peg.1502 or 272620.3.peg.4616 or 272620.3.peg.7.
- H+ [extracellular space] + Guanosine [extracellular space] ⇌ H+ [cytosol] + Guanosine [cytosol]. guanosine transport in via proton symport reversible, encoded by 272620.3.peg.3404 or 272620.3.peg.554.
- H2O [extracellular space] ⇌ H2O [cytosol]. H2O transport via diffusion, no gene assigned.
- Hydrogen sulfide [extracellular space] ⇌ Hydrogen sulfide [cytosol]. h2s transport (diffusion), no gene assigned.
- Hydrogen [cytosol] ⇌ Hydrogen [extracellular space]. hydrogen transport, no gene assigned.
- H+ [extracellular space] + Hexadecanoate (n-C16:0) [extracellular space] → H+ [cytosol] + Hexadecanoate (n-C16:0) [cytosol]. Hexadecanoate transport via proton symport, encoded by 272620.3.peg.2737.
- Hexadecanoate (n-C16:0) [extracellular space] ⇌ Hexadecanoate (n-C16:0) [cytosol]. fatty acid transport via diffusion, no gene assigned.
- H2O [cytosol] + ATP [cytosol] + hexanesulfonate [extracellular space] → H+ [cytosol] + phosphate [cytosol] + ADP [cytosol] + hexanesulfonate [cytosol]. hexanesulfonate transport via ABC system, encoded by 272620.3.peg.3140 and 272620.3.peg.987 and 272620.3.peg.988 and 272620.3.peg.990.